Lactobacillus ruminis ATCC 27782 (Tjmoutinho/Lactobacillus): Glycine, serine and threonine metabolism
Organism: Ligilactobacillus ruminis ATCC 27782
16 reactions and 20 genes.
The model file names no subsystems; reactions are grouped by the subsystem or pathway that their identifiers have in BiGG, VMH, KEGG or MetaCyc, so a group may be only a fragment of its pathway.

1. L-serine ammonia-lyase (rxn00165_c), EC 4.2.1.13, 4.3.1.17, 4.3.1.19
   L-Serine -> NH3 + Pyruvate  (cytosol)
   Genes: 1069534_._5_._peg_._699 and 1069534_._5_._peg_._700

2. ATP:L-aspartate 4-phosphotransferase (rxn00337_c), EC 2.7.2.4
   ATP + L-Aspartate <-> ADP + 4-Phospho-L-aspartate  (cytosol)
   Genes: (1069534_._5_._peg_._1398 or 1069534_._5_._peg_._1971) or 1069534_._5_._peg_._1905

3. L-Aspartate-4-semialdehyde:NADP+ oxidoreductase (phosphorylating) (rxn01643_c), EC 1.2.1.11
   NADPH + H+ + 4-Phospho-L-aspartate -> NADP + Phosphate + L-Aspartate4-semialdehyde  (cytosol)
   Genes: 1069534_._5_._peg_._1196 or 1069534_._5_._peg_._1196

4. L-Homoserine:NAD+ oxidoreductase (rxn01301_c), EC 1.1.1.3
   NAD + L-Homoserine <-> NADH + H+ + L-Aspartate4-semialdehyde  (cytosol)
   Genes: 1069534_._5_._peg_._152 or 1069534_._5_._peg_._152

5. L-Homoserine:NADP+ oxidoreductase (rxn01302_c), EC 1.1.1.3
   NADP + L-Homoserine <-> NADPH + H+ + L-Aspartate4-semialdehyde  (cytosol)
   Genes: 1069534_._5_._peg_._152 or 1069534_._5_._peg_._152

6. ATP:(R)-glycerate 3-phosphotransferase (rxn01102_c), EC 2.7.1.31
   ATP + Glycerate <-> ADP + H+ + 3-Phosphoglycerate  (cytosol)
   Genes: 1069534_._5_._peg_._495 or 1069534_._5_._peg_._44

7. 3-Phospho-D-glycerate:NAD+ 2-oxidoreductase (rxn01101_c), EC 1.1.1.95
   NAD + 3-Phosphoglycerate <-> NADH + H+ + 3-Phosphonooxypyruvate  (cytosol)
   Genes: 1069534_._5_._peg_._1839 or 1069534_._5_._peg_._1995

8. 3-Phosphoserine:2-oxoglutarate aminotransferase (rxn02914_c), EC 2.6.1.52
   2-Oxoglutarate + phosphoserine <-> L-Glutamate + 3-Phosphonooxypyruvate  (cytosol)
   Genes: 1069534_._5_._peg_._1996

9. ATP:L-homoserine O-phosphotransferase (rxn01300_c), EC 2.7.1.39
   ATP + L-Homoserine <-> ADP + H+ + O-Phospho-L-homoserine  (cytosol)
   Genes: 1069534_._5_._peg_._153

10. O-phospho-L-homoserine phosphate-lyase (adding water;L-threonine-forming) (rxn01069_c), EC 4.2.3.1, 4.2.99.2
   H2O + O-Phospho-L-homoserine -> Phosphate + L-Threonine  (cytosol)
   Genes: 1069534_._5_._peg_._151

11. rxn12191 (rxn12191_c), EC 1.1.1.-, 1.1.1.1
   NADP + Choline <-> NADPH + H+ + Betaine aldehyde  (cytosol)
   Genes: 1069534_._5_._peg_._1787 or 1069534_._5_._peg_._1889 or 1069534_._5_._peg_._629

12. choline dehydrogenase (rxn10770_c), EC 1.1.1.1
   NAD + Choline <-> NADH + H+ + Betaine aldehyde  (cytosol)
   Genes: 1069534_._5_._peg_._1787 or 1069534_._5_._peg_._1889 or 1069534_._5_._peg_._629

13. S-aminomethyldihydrolipoylprotein:(6S)-tetrahydrofolate aminomethyltransferase (ammonia-forming) (rxn06600_c), EC 2.1.2.10
   Tetrahydrofolate + S-Aminomethyldihydrolipoylprotein -> NH3 + 5-10-Methylenetetrahydrofolate + Dihydrolipolprotein  (cytosol)
   Genes: 1069534_._5_._peg_._1215

14. L-serine hydro-lyase [adding 1-C-(indol-3-yl)glycerol 3-phosphate; L-tryptophan and glyceraldehyde-3-phosphate-forming] (rxn01964_c), EC 4.2.1.20
   L-Serine + Indoleglycerol phosphate -> H2O + L-Tryptophan + Glyceraldehyde3-phosphate  (cytosol)
   Genes: 1069534_._5_._peg_._876 and 1069534_._5_._peg_._877

15. (R)-1-Aminopropan-2-ol:NAD+ oxidoreductase (rxn02667_c), EC 1.1.1.75
   NAD + 1-Aminopropan-2-ol -> NADH + H+ + Aminoacetone  (cytosol)

16. Aminoacetone:oxygen oxidoreductase(deaminating)(flavin-containing) (rxn01833_c), EC 1.4.3.21, 1.4.3.4
   H2O + O2 + Aminoacetone -> NH3 + H2O2 + 2-Oxopropanal  (cytosol)

Genes: 1069534_._5_._peg_._699, 1069534_._5_._peg_._700, 1069534_._5_._peg_._1398, 1069534_._5_._peg_._1971, 1069534_._5_._peg_._1905, 1069534_._5_._peg_._495, 1069534_._5_._peg_._44, 1069534_._5_._peg_._152, 1069534_._5_._peg_._1196, 1069534_._5_._peg_._153, 1069534_._5_._peg_._1787, 1069534_._5_._peg_._1889, 1069534_._5_._peg_._629, 1069534_._5_._peg_._151, 1069534_._5_._peg_._1839, 1069534_._5_._peg_._1995, 1069534_._5_._peg_._1215, 1069534_._5_._peg_._876, 1069534_._5_._peg_._877, 1069534_._5_._peg_._1996